Generated by homology with MetaCyc database (JunGeng/Microbiota-D3): UDP-N-acetyl-D-glucosamine biosynthesis I
Organism: Edwardsiella tarda
5 reactions and 4 genes.

1. phosphohexose isomerase;phosphoglucose isomerase;glucose-6-phosphate isomerase;Glucose-6-phosphate isomerase;glucose 6-phosphate isomerase, EC 5.3.1.9
   D-glucose-6-phosphate ⇌ beta-D-fructofuranose 6-phosphate  (system)
   Genes: pgi

2. glutamine:fructose-6-phosphate amidotransferase;D-glucosamine-6-phosphate synthase;glutaminemdashfructose-6-phosphate transaminase;glucosamine:fructose-6-phosphate aminotransferase;L-glutaminemdashD-fructose-6-phosphate aminotransferase;glucosamine-fructose-6-phosphate aminotransferase, EC 2.6.1.16
   beta-D-fructofuranose 6-phosphate + L-glutamine ⇌ D-Glucosamine phosphate + L-glutamate  (system)
   Genes: WP_005291199.1

3. phosphoglucosamine mutase, EC 5.4.2.10
   D-Glucosamine phosphate ⇌ alpha-D-glucosamine 1-phosphate  (system)
   Genes: glmM

4. glucosamine-1-phosphate N-acetyltransferase;glucosamine-1-phosphate acetyltransferase, EC 2.3.1.157
   acetyl-CoA + alpha-D-glucosamine 1-phosphate → CoA + N-acetyl-alpha-D-glucosamine 1-phosphate + H+  (system)
   Genes: glmU

5. UDP-N-acetylglucosamine pyrophosphorylase;N-acetylglucosamine-1-phosphate uridylyltransferase;N-acetylglucosamine-1-phosphate uridyltransferase;UDP-N-acetylglucosamine diphosphorylase, EC 2.7.7.23
   N-acetyl-alpha-D-glucosamine 1-phosphate + H+ + UTP → diphosphate + UDP-N-acetyl-alpha-D-glucosamine  (system)
   Genes: glmU

Genes: WP_005291199.1, glmM, glmU, pgi